One subsystem of GCA_009680455.1 (dienerlab/2026_strain_course), a genome-scale metabolic model of an organism or community that the file does not name: 57 reactions and 6 genes.

- ATP + D-Fructose → H+ + ADP + D-fructose-6-phosphate in the cytosol. ATP:D-fructose 6-phosphotransferase (EC 2.7.1.1, 2.7.1.2), encoded by WKRD01000015_1_10.
- ITP + D-Fructose → H+ + IDP + D-fructose-6-phosphate in the cytosol. ITP:D-fructose 6-phosphotransferase (EC 2.7.1.1, 2.7.1.2), encoded by WKRD01000015_1_10.
- Ribose 1-phosphate ⇌ ribose-5-phosphate in the cytosol. D-Ribose 1,5-phosphomutase (EC 5.4.2.2), encoded by WKRD01000005_1_251 or WKRD01000006_1_123.
- D-Fructose + dATP → H+ + D-fructose-6-phosphate + dADP in the cytosol. dATP:D-fructose 6-phosphotransferase (EC 2.7.1.1, 2.7.1.2), encoded by WKRD01000015_1_10.
- ATP + D-Mannose → H+ + ADP + D-mannose-6-phosphate in the cytosol. ATP:D-mannose 6-phosphotransferase (EC 2.7.1.1, 2.7.1.2), encoded by WKRD01000015_1_10.
- ITP + D-Mannose → H+ + IDP + D-mannose-6-phosphate in the cytosol. ITP:D-mannose 6-phosphotransferase (EC 2.7.1.1, 2.7.1.2), encoded by WKRD01000015_1_10.
- dATP + D-Mannose → H+ + D-mannose-6-phosphate + dADP in the cytosol. dATP:D-mannose 6-phosphotransferase (EC 2.7.1.1, 2.7.1.2), encoded by WKRD01000015_1_10.
- beta-D-Glucose + ATP → H+ + ADP + beta-D-Glucose 6-phosphate in the cytosol. ATP:beta-D-glucose 6-phosphotransferase (EC 2.7.1.1, 2.7.1.2), encoded by WKRD01000015_1_10.
- Glucose-1-phosphate ⇌ beta-D-Glucose 6-phosphate in the cytosol. alpha-D-glucose 1,6-phosphomutase (EC 5.4.2.2), encoded by WKRD01000006_1_123.
- ATP + GLUM → H+ + ADP + D-Glucosamine phosphate in the cytosol. ATP:D-glucosamine 6-phosphotransferase (EC 2.7.1.1, 2.7.1.2), encoded by WKRD01000015_1_10.
- ITP + GLUM → H+ + IDP + D-Glucosamine phosphate in the cytosol. ITP:D-glucosamine 6-phosphotransferase (EC 2.7.1.1, 2.7.1.2), encoded by WKRD01000015_1_10.
- dATP + GLUM → H+ + D-Glucosamine phosphate + dADP in the cytosol. dATP:D-glucosamine 6-phosphotransferase (EC 2.7.1.1, 2.7.1.2), encoded by WKRD01000015_1_10.
- ATP + D-Hexose → ADP + D-Hexose 6-phosphate in the cytosol. ATP:D-hexose 6-phosphotransferase (EC 2.7.1.1, 2.7.1.2), encoded by WKRD01000015_1_10.
- ITP + D-Hexose → IDP + D-Hexose 6-phosphate in the cytosol. ITP:D-hexose 6-phosphotransferase (EC 2.7.1.1, 2.7.1.2), encoded by WKRD01000015_1_10.
- dATP + D-Hexose → dADP + D-Hexose 6-phosphate in the cytosol. dATP:D-hexose 6-phosphotransferase (EC 2.7.1.1, 2.7.1.2), encoded by WKRD01000015_1_10.
- ATP + Sorbitol → H+ + ADP + Sorbitol 6-phosphate in the cytosol. ATP:D-hexose 6-phosphotransferase (EC 2.7.1.1, 2.7.1.2), encoded by WKRD01000015_1_10.
- ITP + Sorbitol → H+ + IDP + Sorbitol 6-phosphate in the cytosol. ITP:D-hexose 6-phosphotransferase (EC 2.7.1.1, 2.7.1.2), encoded by WKRD01000015_1_10.
- dATP + Sorbitol → H+ + dADP + Sorbitol 6-phosphate in the cytosol. dATP:D-hexose 6-phosphotransferase (EC 2.7.1.1, 2.7.1.2), encoded by WKRD01000015_1_10.
- alpha-D-Hexose 1-phosphate ⇌ alpha-D-Hexose 6-phosphate in the cytosol. alpha-D-Hexose 1-phosphate 1,6-phosphomutase (EC 5.4.2.2), encoded by WKRD01000006_1_123.
- H2O + Starch → D-Glucose + Amylose in the cytosol. Dextrin 6-alpha-D-glucanohydrolase (EC 3.2.1.33, 2.4.1.25), encoded by WKRD01000001_1_17.
- ATP + D-Glucose → H+ + ADP + D-glucose-6-phosphate in the cytosol. ATP:D-glucose 6-phosphotransferase (EC 2.7.1.1, 2.7.1.2), encoded by WKRD01000015_1_10.
- Glucose-1-phosphate ⇌ D-glucose-6-phosphate in the cytosol. alpha-D-Glucose 1-phosphate 1,6-phosphomutase (EC 5.4.2.2), encoded by WKRD01000006_1_123.
- D-Glucose + ITP → H+ + D-glucose-6-phosphate + IDP in the cytosol. ITP:D-glucose 6-phosphotransferase (EC 2.7.1.1, 2.7.1.2), encoded by WKRD01000015_1_10.
- D-Glucose + dATP → H+ + D-glucose-6-phosphate + dADP in the cytosol. dATP:D-glucose 6-phosphotransferase (EC 2.7.1.1, 2.7.1.2), encoded by WKRD01000015_1_10.
- Maltose + Amylotriose ⇌ D-Glucose + Maltotetraose in the cytosol. Amylomaltase (maltotriose) (EC 2.4.1.25), encoded by WKRD01000001_1_17.
- Maltose + Maltotetraose ⇌ D-Glucose + Maltopentaose in the cytosol. Amylomaltase (maltotetraose) (EC 2.4.1.25), encoded by WKRD01000001_1_17.
- Maltose + Maltopentaose ⇌ D-Glucose + Maltohexaose in the cytosol. Amylomaltase (maltopentaose) (EC 2.4.1.25), encoded by WKRD01000001_1_17.
- Maltose + Maltohexaose ⇌ D-Glucose + Maltoheptaose in the cytosol. Amylomaltase (maltohexaose) (EC 2.4.1.25), encoded by WKRD01000001_1_17.
- Phosphate + Starch → Glucose-1-phosphate + Amylose in the cytosol. 1,4-alpha-D-Glucan:orthophosphate alpha-D-glucosyltransferase (EC 2.4.1.1), encoded by WKRD01000001_1_363 or WKRD01000006_1_27.
- Phosphate + branching glycogen ⇌ Glucose-1-phosphate + glycogen(n-1)branch in the cytosol. glycogen phosphorylase (EC 2.4.1.1), encoded by WKRD01000001_1_363 or WKRD01000006_1_27.
- beta-D-Glucose + ITP → H+ + IDP + beta-D-Glucose 6-phosphate in the cytosol. ITP:D-glucose 6-phosphotransferase (EC 2.7.1.1, 2.7.1.2), encoded by WKRD01000015_1_10.
- ATP + D-Fructose → H+ + ADP + 6-O-phosphonato-beta-D-fructofuranose in the cytosol. ATP:D-fructose 6-phosphotransferase (EC 2.7.1.1, 2.7.1.2), encoded by WKRD01000015_1_10.
- ITP + D-Fructose → H+ + IDP + 6-O-phosphonato-beta-D-fructofuranose in the cytosol. ITP:D-fructose 6-phosphotransferase (EC 2.7.1.1, 2.7.1.2), encoded by WKRD01000015_1_10.
- Ribose 1-phosphate ⇌ alpha-D-Ribose 5-phosphate in the cytosol. D-Ribose 1,5-phosphomutase (EC 5.4.2.2), encoded by WKRD01000005_1_251 or WKRD01000006_1_123.
- beta-D-Glucose + dATP → H+ + dADP + beta-D-Glucose 6-phosphate in the cytosol. dATP:D-glucose 6-phosphotransferase (EC 2.7.1.1, 2.7.1.2), encoded by WKRD01000015_1_10.
- D-Fructose + dATP → H+ + dADP + 6-O-phosphonato-beta-D-fructofuranose in the cytosol. dATP:D-fructose 6-phosphotransferase (EC 2.7.1.1, 2.7.1.2), encoded by WKRD01000015_1_10.
- ATP + ALPHA-D-MANNOSE → H+ + ADP + D-mannose-6-phosphate in the cytosol. ATP:D-mannose 6-phosphotransferase (EC 2.7.1.1, 2.7.1.2), encoded by WKRD01000015_1_10.
- ATP + beta-D-Mannose → H+ + ADP + D-mannose-6-phosphate in the cytosol. ATP:D-mannose 6-phosphotransferase (EC 2.7.1.1, 2.7.1.2), encoded by WKRD01000015_1_10.
- ITP + ALPHA-D-MANNOSE → H+ + IDP + D-mannose-6-phosphate in the cytosol. ITP:D-mannose 6-phosphotransferase (EC 2.7.1.1, 2.7.1.2), encoded by WKRD01000015_1_10.
- ITP + beta-D-Mannose → H+ + IDP + D-mannose-6-phosphate in the cytosol. ITP:D-mannose 6-phosphotransferase (EC 2.7.1.1, 2.7.1.2), encoded by WKRD01000015_1_10.
- dATP + ALPHA-D-MANNOSE → H+ + D-mannose-6-phosphate + dADP in the cytosol. dATP:D-mannose 6-phosphotransferase (EC 2.7.1.1, 2.7.1.2), encoded by WKRD01000015_1_10.
- dATP + beta-D-Mannose → H+ + D-mannose-6-phosphate + dADP in the cytosol. dATP:D-mannose 6-phosphotransferase (EC 2.7.1.1, 2.7.1.2), encoded by WKRD01000015_1_10.
- ATP + beta-D-Glucosamine → H+ + ADP + D-Glucosamine phosphate in the cytosol. ATP:D-glucosamine 6-phosphotransferase (EC 2.7.1.1, 2.7.1.2), encoded by WKRD01000015_1_10.
- ITP + beta-D-Glucosamine → H+ + IDP + D-Glucosamine phosphate in the cytosol. ITP:D-glucosamine 6-phosphotransferase (EC 2.7.1.1, 2.7.1.2), encoded by WKRD01000015_1_10.
- dATP + beta-D-Glucosamine → H+ + D-Glucosamine phosphate + dADP in the cytosol. dATP:D-glucosamine 6-phosphotransferase (EC 2.7.1.1, 2.7.1.2), encoded by WKRD01000015_1_10.
- ATP + FRUCTOSE → H+ + ADP + 6-O-phosphonato-beta-D-fructofuranose in the cytosol. ATP:D-fructose 6-phosphotransferase (EC 2.7.1.1, 2.7.1.2), encoded by WKRD01000015_1_10.
- H2O + Dextrin → Amylose + ALPHA-D-GLUCOSE in the cytosol. R06158 (EC 3.2.1.33, 2.4.1.25), encoded by WKRD01000001_1_17.
- ITP + ALPHA-D-GLUCOSE → H+ + IDP + 6-O-phosphonato-alpha-D-glucopyranose in the cytosol. ITP:D-glucose 6-phosphotransferase (EC 2.7.1.1, 2.7.1.2), encoded by WKRD01000015_1_10.
- dATP + ALPHA-D-GLUCOSE → H+ + dADP + 6-O-phosphonato-alpha-D-glucopyranose in the cytosol. dATP:D-glucose 6-phosphotransferase (EC 2.7.1.1, 2.7.1.2), encoded by WKRD01000015_1_10.
- ATP + ALPHA-D-GLUCOSE → H+ + ADP + 6-O-phosphonato-alpha-D-glucopyranose in the cytosol. ATP:alpha-D-glucose 6-phosphotransferase (EC 2.7.1.1, 2.7.1.2), encoded by WKRD01000015_1_10.
- Phosphate + Dextrin → Glucose-1-phosphate + Amylose in the cytosol. R06185 (EC 2.4.1.1), encoded by WKRD01000001_1_363 or WKRD01000006_1_27.
- 26 H2O + starch (n=27, 3xalpha1-6, 23xalpha1-4)-e0 → 27 D-Glucose in the extracellular space. gamma-amylase (exo, acting on n=27 starch) (EC 3.2.1.3), no gene assigned.
- 12 H2O + Maltotridecaose-e0 → 13 D-Glucose in the extracellular space. gamma-amylase (exo, acting on maltotridecaose) (EC 3.2.1.3), no gene assigned.
- 10 H2O + Maltoundecaose-e0 → 11 D-Glucose in the extracellular space. gamma-amylase (exo, acting on Maltoundecaose) (EC 3.2.1.3), no gene assigned.
- 7 H2O + Maltooctaose-e0 → 8 D-Glucose in the extracellular space. gamma-amylase (exo, acting on Maltooctaose) (EC 3.2.1.3), no gene assigned.
- 5 H2O + Maltohexaose-e0 → 6 D-Glucose in the extracellular space. gamma-amylase (exo, acting on Maltohexaose) (EC 3.2.1.3), no gene assigned.
- 18 H2O + starch (n=19, 3xalpha1-6, 15xalpha1-4)-e0 → 19 D-Glucose in the extracellular space. gamma-amylase (exo, acting on n=19 starch) (EC 3.2.1.3), no gene assigned.

Genes: WKRD01000015_1_10, WKRD01000006_1_123, WKRD01000005_1_251, WKRD01000001_1_17, WKRD01000001_1_363, WKRD01000006_1_27

Subsystem: glycogen degradation II